One subsystem of EMBL GEMs Providencia sneebia DSM 19967, a genome-scale metabolic model of Providencia sneebia DSM 19967: 21 reactions and 19 genes.
The model file names no subsystems; reactions are grouped by the subsystem or pathway that their identifiers have in BiGG, VMH, KEGG or MetaCyc, so a group may be only a fragment of its pathway.

1. Acetylornithine transaminase, EC 2.6.1.11
   N2-Acetyl-L-ornithine + 2-Oxoglutarate ⇌ N-Acetyl-L-glutamate 5-semialdehyde + L-Glutamate  (cytosol)
   Genes: WP_008914484.1

2. N-acetylornithine deacetylase
   N-Acetyl-L-glutamate 5-semialdehyde + H2O → Acetate + L-Glutamate 5-semialdehyde  (cytosol)

3. L-glutamate 5-semialdehyde dehydratase (spontaneous)
   L-Glutamate 5-semialdehyde → 1-Pyrroline-5-carboxylate + H+ + H2O  (cytosol)
   Genes: none (spontaneous)

4. 1-pyrroline-5-carboxylate dehydrogenase, EC 1.5.1.12
   1-Pyrroline-5-carboxylate + 2 H2O + Nicotinamide adenine dinucleotide → L-Glutamate + H+ + Nicotinamide adenine dinucleotide - reduced  (cytosol)
   Genes: WP_008915327.1

5. N-acetylglutamate synthase, EC 2.3.1.1
   Acetyl-CoA + L-Glutamate → N-Acetyl-L-glutamate + Coenzyme A + H+  (cytosol)
   Genes: WP_008914841.1

6. Glutamate 5-kinase, EC 2.7.2.11
   ATP + L-Glutamate → ADP + L-Glutamate 5-phosphate  (cytosol)
   Genes: WP_008914968.1

7. Glutamate-5-semialdehyde dehydrogenase, EC 1.2.1.41
   L-Glutamate 5-phosphate + H+ + Nicotinamide adenine dinucleotide phosphate - reduced → L-Glutamate 5-semialdehyde + Nicotinamide adenine dinucleotide phosphate + Phosphate  (cytosol)
   Genes: WP_008914969.1

8. Pyrroline-5-carboxylate reductase, EC 1.5.1.2
   1-Pyrroline-5-carboxylate + 2 H+ + Nicotinamide adenine dinucleotide phosphate - reduced → Nicotinamide adenine dinucleotide phosphate + L-Proline  (cytosol)
   Genes: WP_008914933.1

9. Proline dehydrogenase, EC 1.5.99.8
   Flavin adenine dinucleotide oxidized + L-Proline → 1-Pyrroline-5-carboxylate + Flavin adenine dinucleotide reduced + H+  (cytosol)
   Genes: WP_008915327.1

10. Aminopeptidase (pro-gly)
   H2O + L-Prolinylglycine → Glycine + L-Proline  (cytosol)
   Genes: WP_008913932.1 or WP_008914964.1 or WP_008915245.1 or WP_008916191.1

11. Arginine decarboxylase, EC 4.1.1.19
   L-Arginine + H+ → Agmatine + CO2  (cytosol)
   Genes: WP_008916311.1 or WP_008916434.1

12. Agmatinase, EC 3.5.3.11
   Agmatine + H2O → Putrescine + Urea  (cytosol)
   Genes: WP_008916433.1

13. Putrescine Transaminase, EC 2.6.1.82
   2-Oxoglutarate + Putrescine → 4-Aminobutanal + L-Glutamate  (cytosol)

14. Arginine decarboxylase, EC 4.1.1.19
   L-Arginine + H+ → Agmatine + CO2  (periplasm)
   Genes: WP_008916434.1

15. Carbamoyl-phosphate synthase (glutamine-hydrolysing), EC 6.3.5.5
   2 ATP + L-Glutamine + H2O + Bicarbonate → 2 ADP + Carbamoyl phosphate + L-Glutamate + 2 H+ + Phosphate  (cytosol)
   Genes: WP_008916789.1 or WP_008916790.1 or (WP_008916789.1 and WP_008916790.1)

16. Ornithine carbamoyltransferase, EC 2.1.3.3
   Carbamoyl phosphate + Ornithine ⇌ L-Citrulline + H+ + Phosphate  (cytosol)
   Genes: WP_008913937.1

17. Ornithine Decarboxylase, EC 4.1.1.17
   H+ + Ornithine → CO2 + Putrescine  (cytosol)
   Genes: WP_008916914.1

18. Succinate-semialdehyde dehydrogenase (NAD), EC 1.2.1.24
   H2O + Nicotinamide adenine dinucleotide + Succinic semialdehyde → 2 H+ + Nicotinamide adenine dinucleotide - reduced + Succinate  (cytosol)
   Genes: WP_008916689.1

19. Succinate-semialdehyde dehydrogenase (NADP), EC 1.2.1.79
   H2O + Nicotinamide adenine dinucleotide phosphate + Succinic semialdehyde → 2 H+ + Nicotinamide adenine dinucleotide phosphate - reduced + Succinate  (cytosol)
   Genes: WP_008916689.1

20. Glutathionylspermidine amidase, EC 3.5.1.-, 3.5.1.78
   Glutathionylspermidine + H2O → Reduced glutathione + Spermidine  (cytosol)
   Genes: WP_008916097.1

21. Glutathionylspermidine synthetase, EC 6.3.1.8, 6.3.1.9
   ATP + Reduced glutathione + Spermidine → ADP + Glutathionylspermidine + H+ + Phosphate  (cytosol)
   Genes: WP_008916097.1

Subsystem: Arginine and proline metabolism